KBase model GCF_001267175.1: Ubiquinone and other terpenoid-quinone biosynthesis
Organism: Thiopseudomonas alkaliphila
14 reactions and 9 genes.
The model file names no subsystems; reactions are grouped by the subsystem or pathway that their identifiers have in BiGG, VMH, KEGG or MetaCyc, so a group may be only a fragment of its pathway.

- 2-Oxoglutarate + L-Tyrosine <=> L-Glutamate + p-hydroxyphenylpyruvate in the cytosol. L-Tyrosine:2-oxoglutarate aminotransferase (EC 2.6.1.1, 2.6.1.5, 2.6.1.57), encoded by (pdxR [AKN87_RS07770] and pdxR [AKN87_RS09255]) or (hisC [AKN87_RS03640] and hisC [AKN87_RS03285]). KEGG R00734.
- Chorismate => Pyruvate + 4-Hydroxybenzoate in the cytosol. chorismate pyruvate-lyase (4-hydroxybenzoate-forming) (EC 4.1.3.40), encoded by AKN87_RS09615. KEGG R01302.
- 4-Hydroxybenzoate + Solanesyl diphosphate <=> PPi + H+ + Nonaprenyl-4-hydroxybenzoate in the cytosol. solanesyl-diphosphate:4-hydroxybenzoate nonaprenyltransferase (EC 2.5.1.39), encoded by ubiA [AKN87_RS09610]. KEGG R07273.
- 4-Hydroxybenzoate + Farnesylfarnesylgeraniol => PPi + H+ + 3-Octaprenyl-4-hydroxybenzoate in the cytosol. all-trans-octaprenyl-diphosphate:4-hydroxybenzoate 3-octaprenyltransferase (EC 2.5.1.-, 2.5.1.39), encoded by ubiA [AKN87_RS09610]. KEGG R05615.
- H+ + 3-Octaprenyl-4-hydroxybenzoate => CO2 + 2-Octaprenylphenol in the cytosol. 3-octaprenyl-4-hydroxybenzoate carboxy-lyase (EC 4.1.1.-), encoded by ubiD [AKN87_RS09005] or ubiX [AKN87_RS06520]. KEGG R04986.
- NADPH + O2 + H+ + 2-Octaprenylphenol => H2O + NADP + 2-Octaprenyl-6-hydroxyphenol in the cytosol. rxn03394 (EC 1.14.13.-), encoded by ubiB [AKN87_RS06015]. KEGG R04987.
- S-Adenosyl-L-methionine + 2-Octaprenyl-6-hydroxyphenol <=> S-Adenosyl-homocysteine + H+ + 2-Octaprenyl-6-methoxyphenol in the cytosol. S-adenosyl-L-methionine:3-(all-trans-octaprenyl)benzene-1,2-diol 2-O-methyltransferase (EC 2.1.1.222), encoded by ubiG [AKN87_RS02255]. KEGG R04988.
- S-Adenosyl-L-methionine + 2-Octaprenyl-3-methyl-5-hydroxy-6-methoxy-1,4-benzoquinone <=> S-Adenosyl-homocysteine + H+ + Ubiquinone-8 in the cytosol. 3-demethylubiquinone-9 3-o-methyltransferase (EC 2.1.1.64), encoded by ubiG [AKN87_RS02255]. KEGG R05614.
- Chorismate => Isochorismate in the cytosol. Chorismate hydroxymutase (EC 5.4.4.2, 5.4.99.6), no gene assigned. KEGG R01717.
- SHCHC => H2O + Succinylbenzoate in the cytosol. (1R,6R)-6-hydroxy-2-succinylcyclohexa-2,4-diene-1-carboxylate hydrolyase (2-succinylbenzoate-forming) (EC 4.2.1.113), no gene assigned. KEGG R04031.
- ATP + CoA + Succinylbenzoate => PPi + AMP + H+ + Succinylbenzoyl-CoA in the cytosol. O-Succinylbenzoate:CoA ligase (AMP-forming) (EC 6.2.1.26), no gene assigned. KEGG R04030.
- Succinylbenzoyl-CoA => CoA + 1-4-Dihydroxy-2-naphthoate in the cytosol. O-Succinylbenzoyl-CoA 1,4-dihydroxy-2-naphthoate-lyase (EC 4.1.3.36), no gene assigned. KEGG R04150.
- S-Adenosyl-L-methionine + 2-Octaprenyl-6-methoxy-1,4-benzoquinone => S-Adenosyl-homocysteine + H+ + 2-Octaprenyl-3-methyl-6-methoxy-1,4-benzoquinone in the cytosol. rxn03397_c0 (EC 2.1.1.201), no gene assigned. KEGG R04990.
- NADPH + O2 + H+ + 2-Octaprenyl-3-methyl-6-methoxy-1,4-benzoquinone => H2O + NADP + 2-Octaprenyl-3-methyl-5-hydroxy-6-methoxy-1,4-benzoquinone in the cytosol. 2-Octaprenyl-3-methyl-6-methoxy-1,4-benzoquinone ,NADPH2:oxygen oxidoreductase (EC 1.14.13.-), encoded by AKN87_RS06720. KEGG R06146.